# De Novo Triacylglycerol Biosynthesis TG(20:4(8Z,11Z,14Z,17Z)/20:0/22:6(4Z,7Z,10Z,13Z,16Z,19Z)) (SMP0158060, PW159729)

Organism: Bos taurus
Category: Metabolite Pathway / Metabolic
Propagated by homology from SMP0025922

## Description
A triglyceride (TG, triacylglycerol, TAG, or triacylglyceride) is an ester derived from glycerol and three fatty acids. Triglycerides are the main constituents of body fat in humans and other animals, as well as vegetable fat. They are also present in the blood to enable the bidirectional transference of adipose fat and blood glucose from the liver, and are a major component of human skin oils. (Wikipedia) De novo biosynthesis of triglycerides is also known as the phosphatidic acid pathway, and it is mainly associated with the liver and adipose tissue. All membrane-localized enzymes are coloured dark green in the image. First, dihydroxyacetone phosphate (or glycerone phosphate) from glycolysis is used by the cytosolic enzyme glycerol-3-phosphate dehydrogenase [NAD(+)] to synthesize sn-glycerol 3-phosphate. Second, the mitochondrial outer membrane enzyme glycerol-3-phosphate acyltransferase esterifies an acyl-group to the sn-1 position of sn-glycerol 3-phosphate to form 1-acyl-sn-glycerol 3-phosphate (lysophosphatidic acid or LPA). The next three steps are localized to the endoplasmic reticulum membrane. The enzyme 1-acyl-sn-glycerol-3-phosphate acyltransferase converts LPA into phosphatidic acid (1,2-diacyl-sn-glycerol 3-phosphate) by esterifying an acyl-group to the sn-2 position of the glycerol backbone. Next, magnesium-dependent phosphatidate phosphatase catalyzes the conversion of phosphatidic acid into diacylglycerol. Last, the enzyme diacylglycerol O-acyltransferase synthesizes triacylglycerol from diacylglycerol and a fatty acyl-CoA.

## Proteins
Glycerol-3-phosphate dehydrogenase [NAD(+)], cytoplasmic (GPD1, Q5EA88)

## Metabolites
Coenzyme A; DG(20:4(8Z,11Z,14Z,17Z)/20:0/0:0); Dihydroxyacetone phosphate; Docosahexaenoyl-CoA; Eicosanoyl-CoA; Eicosatetraenoyl-CoA; Glycerol 3-phosphate; Hydrogen Ion; LysoPA(20:4(8Z,11Z,14Z,17Z)/0:0); NAD; NADH; PA(20:4(8Z,11Z,14Z,17Z)/20:0); Phosphate; TG(20:4(8Z,11Z,14Z,17Z)/20:0/22:6(4Z,7Z,10Z,13Z,16Z,19Z)); Water

## Reactions among these elements
1. Dihydroxyacetone phosphate + NADH => Glycerol 3-phosphate + NAD; catalyst: Glycerol-3-phosphate dehydrogenase [NAD(+)], cytoplasmic (GPD1)
2. Eicosatetraenoyl-CoA + Glycerol 3-phosphate => Coenzyme A + LysoPA(20:4(8Z,11Z,14Z,17Z)/0:0); catalyst: Glycerol-3-phosphate acyltransferase (GNPAT)
3. LysoPA(20:4(8Z,11Z,14Z,17Z)/0:0) + Eicosanoyl-CoA => Coenzyme A + PA(20:4(8Z,11Z,14Z,17Z)/20:0); catalyst: 1-Acyl-sn-glycerol-3-phosphate acyltransferase
4. PA(20:4(8Z,11Z,14Z,17Z)/20:0) + Water => DG(20:4(8Z,11Z,14Z,17Z)/20:0/0:0) + Phosphate; catalyst: Phosphatidate phosphatase
5. DG(20:4(8Z,11Z,14Z,17Z)/20:0/0:0) + Docosahexaenoyl-CoA => TG(20:4(8Z,11Z,14Z,17Z)/20:0/22:6(4Z,7Z,10Z,13Z,16Z,19Z)) + Coenzyme A; catalyst: Diacylglycerol O-acyltransferase

## References
PMID 16305752, PMID 16276094, PMID 11860120, PMID 19393038, PMID 11827942, PMID 12077321